One subsystem of AGORA 1.03 Streptococcus sp. I-G2, a genome-scale metabolic model of Streptococcus sp. I-G2: 11 reactions and 7 genes.

1. DCMP Deaminase, EC 3.5.4.12
   dCMP + H2O + H+ <-> dUMP + Ammonium  (cytosol)
   Genes: 1156431.4.peg.713

2. 5-Nucleotidase (dUMP), EC 3.1.3.5, 3.1.3.89
   dUMP + H2O -> Deoxyuridine + phosphate  (cytosol)
   Genes: 1156431.4.peg.881

3. DUTP Diphosphatase, EC 3.6.1.-, 3.6.1.23, 3.6.1.9
   dUTP + H2O -> dUMP + H+ + Diphosphate  (cytosol)
   Genes: 1156431.4.peg.1269

4. 5-Nucleotidase (UMP), EC 3.1.3.5
   H2O + UMP -> phosphate + Uridine  (cytosol)
   Genes: 1156431.4.peg.881

5. Pyrimidine-Nucleoside Phosphorylase (Uracil), EC 2.4.2.2, 2.4.2.3
   phosphate + Uridine <-> alpha-D-Ribose 1-phosphate + uracil  (cytosol)
   Genes: (1156431.4.peg.306 or 1156431.4.peg.1015) or 1156431.4.peg.751

6. pyrimidine nucleoside phosphorylase cytosine
   cytosine + alpha-D-Ribose 1-phosphate <-> Cytidine + phosphate  (cytosol)
   Genes: 1156431.4.peg.751

7. Cytidine Deaminase, EC 3.5.4.5
   Cytidine + H2O + H+ -> Ammonium + Uridine  (cytosol)
   Genes: 1156431.4.peg.749

8. 5-Nucleotidase (dCMP), EC 3.1.3.5, 3.1.3.89
   dCMP + H2O -> Deoxycytidine + phosphate  (cytosol)
   Genes: 1156431.4.peg.881

9. Deoxycytidine Deaminase, EC 3.5.4.5
   Deoxycytidine + H2O + H+ -> Deoxyuridine + Ammonium  (cytosol)
   Genes: 1156431.4.peg.749

10. 5-Nucleotidase (CMP), EC 3.1.3.5, 3.1.3.91
   CMP + H2O -> Cytidine + phosphate  (cytosol)
   Genes: 1156431.4.peg.881

11. 5-Nucleotidase (dTMP), EC 3.1.3.35, 3.1.3.5, 3.1.3.89
   dTMP + H2O -> phosphate + Thymidine  (cytosol)
   Genes: 1156431.4.peg.881

Genes: 1156431.4.peg.749, 1156431.4.peg.713, 1156431.4.peg.1269, 1156431.4.peg.881, 1156431.4.peg.751, 1156431.4.peg.306, 1156431.4.peg.1015

Subsystem: Pyrimidine catabolism